EMBL GEMs Lactobacillus rhamnosus GG GG ATCC 53103: Membrane Lipid Metabolism
Organism: Lactobacillus rhamnosus GG GG ATCC 53103
8 reactions and 5 genes.
The model file names no subsystems; reactions are grouped by the subsystem or pathway that their identifiers have in BiGG, VMH, KEGG or MetaCyc, so a group may be only a fragment of its pathway.

reaction | equation | compartment | EC | gene rule | PMID
Acetyl-CoA C-acetyltransferase | 2 Acetyl-CoA <-> Acetoacetyl-CoA + CoA | cytosol | 2.3.1.9 | WP_014569782.1 | -
Acetyl-CoA C-acyltransferase (butanoyl-CoA) (r) | Acetyl-CoA + Butanoyl-CoA <-> 3-Oxohexanoyl-CoA + CoA | cytosol | 2.3.1.9 | WP_014569782.1 | -
Acetyl-CoA carboxylase | Acetyl-CoA + ATP + Bicarbonate -> ADP + H+ + Malonyl-CoA + Phosphate | cytosol | 6.4.1.2 | - | -
Malonyl-CoA-ACP transacylase | Acyl carrier protein + Malonyl-CoA <-> CoA + Malonyl-[acyl-carrier protein] | cytosol | 2.3.1.86 | WP_014569915.1 or (acpP [WP_005684360_1] and WP_014569915.1) | -
Beta-ketoacyl-ACP synthase | Acetyl-ACP + H+ + Malonyl-[acyl-carrier protein] -> Acyl carrier protein + Acetoacetyl-ACP + CO2 | cytosol | 2.3.1.86 | WP_014569914.1 or WP_014569916.1 | -
Acetyl-CoA ACP transacylase | Acyl carrier protein + Acetyl-CoA <-> Acetyl-ACP + CoA | cytosol | 2.3.1.86 | WP_014569916.1 or (acpP [WP_005684360_1] and WP_014569916.1) | -
Beta-ketoacyl-ACP synthase (2) | Acetyl-CoA + H+ + Malonyl-[acyl-carrier protein] -> Acetoacetyl-ACP + CO2 + CoA | cytosol | 2.3.1.180 | WP_014569916.1 | -
Malonyl-ACP decarboxylase | H+ + Malonyl-[acyl-carrier protein] -> Acetyl-ACP + CO2 | cytosol | 4.1.1.87 | WP_014569916.1 | -

Genes: WP_014569782.1, WP_014569916.1, acpP, WP_014569914.1, WP_014569915.1